Cardiolipin Biosynthesis CL(18:0/20:3(11Z,14Z,17Z)/22:6(4Z,7Z,10Z,13Z,16Z,19Z)/18:4(6Z,9Z,12Z,15Z)) (SMP0332349)

Organism: Mus musculus
Category: Metabolite Pathway / Metabolic

Summary
Cardiolipin (CL) is an important component of the inner mitochondrial membrane where it constitutes about 20% of the total lipid composition. It is essential for the optimal function of numerous enzymes that are involved in mitochondrial energy metabolism (Wikipedia). Cardiolipin biosynthesis occurs mainly in the mitochondria, but there also exists an alternative synthesis route for CDP-diacylglycerol that takes place in the endoplasmic reticulum. This second route may supplement this pathway. All membrane-localized enzymes are coloured dark green in the image. First, dihydroxyacetone phosphate (or glycerone phosphate) from glycolysis is used by the cytosolic enzyme glycerol-3-phosphate dehydrogenase [NAD(+)] to synthesize sn-glycerol 3-phosphate. Second, the mitochondrial outer membrane enzyme glycerol-3-phosphate acyltransferase esterifies an acyl-group to the sn-1 position of sn-glycerol 3-phosphate to form 1-acyl-sn-glycerol 3-phosphate (lysophosphatidic acid or LPA). Third, the enzyme 1-acyl-sn-glycerol-3-phosphate acyltransferase converts LPA into phosphatidic acid (PA or 1,2-diacyl-sn-glycerol 3-phosphate) by esterifying an acyl-group to the sn-2 position of the glycerol backbone. PA is then transferred to the inner mitochondrial membrane to continue cardiolipin synthesis. Fourth, magnesium-dependent phosphatidate cytidylyltransferase catalyzes the conversion of PA into CDP-diacylglycerol. Fifth, CDP-diacylglycerol--glycerol-3-phosphate 3-phosphatidyltransferase synthesizes phosphatidylglycerophosphate (PGP). Sixth, phosphatidylglycerophosphatase and protein-tyrosine phosphatase dephosphorylates PGP to form phosphatidylglycerol (PG). Last, cardiolipin synthase catalyzes the synthesis of cardiolipin by transferring a phosphatidyl group from a second CDP-diacylglycerol to PG. It requires a divalent metal cation cofactor.

Reactions among these elements
1. Dihydroxyacetone phosphate + NADH => Glycerol 3-phosphate + NAD; catalysed by Glycerol-3-phosphate dehydrogenase [NAD(+)], cytoplasmic (Gpd1)

Proteins
Glycerol-3-phosphate dehydrogenase [NAD(+)], cytoplasmic (Gpd1, P13707); Glycerol-3-phosphate dehydrogenase [NAD(+)], cytoplasmic (Gpd1, Q5DTS5); 1-Acyl-sn-glycerol-3-phosphate acyltransferase epsilon (Agpat5, Q9D1E8); 1-acyl-sn-glycerol-3-phosphate acyltransferase epsilon (Agpat5, Q8CGN6); Phosphatidate cytidylyltransferase 2 (Cds2, Q99L43); Phosphatidate cytidylyltransferase 2 (Cds2, Q6NSU1); CDP-diacylglycerol--glycerol-3-phosphate 3-phosphatidyltransferase, mitochondrial (Pgs1, Q8BHF7); CDP-diacylglycerol--glycerol-3-phosphate 3-phosphatidyltransferase, mitochondrial (Pgs1, Q8R4R7); Phosphatidylglycerophosphatase and protein-tyrosine phosphatase 1 (Ptpmt1, Q66GT5); Phosphatidylglycerophosphatase and protein-tyrosine phosphatase 1 (Ptpmt1, Q9D622); Glycerol-3-phosphate acyltransferase; Cardiolipin synthase

Genes in the diagram
Gpam, Crls1

Metabolites
Coenzyme A; Cytidine monophosphate; Cytidine triphosphate; Dihydroxyacetone phosphate; Eicosatrienoyl-CoA; Glycerol 3-phosphate; Heptadecanoyl-CoA; Hydrogen Ion; LysoPA(18:0/0:0); NAD; NADH; PG(16:0/16:0); Phosphate; Pyrophosphate; Water

References
PMID 3027100, PMID 3755721, PMID 3015943, PMID 1721057, PMID 16682971, PMID 16141072